Treponema pallidum subsp. pallidum str. Nichols (ModelSEED/ProjectNotebooks): Purine metabolism
Organism: Treponema pallidum subsp. pallidum str. Nichols
35 reactions and 9 genes.
The model file names no subsystems; reactions are grouped by the subsystem or pathway that their identifiers have in BiGG, VMH, KEGG or MetaCyc, so a group may be only a fragment of its pathway.

1. Ribonucleotide reductase: GDP, EC 1.17.4.1
   trdrd + GDP → dGDP + H2O + trdox  (cytosol)
   Genes: peg_52 or peg_1003

2. ATP:nucleoside-diphosphate phosphatransferase, EC 2.7.4.6
   ATP + dGDP ⇌ dGTP + ADP  (cytosol)
   Genes: peg_1005

3. 2'-Deoxyguanosine 5'-triphosphate pyrophosphohydrolase, EC 3.6.1.-, 3.6.1.19
   dGTP + H2O → PPi + dGMP  (cytosol)
   Genes: peg_774

4. 2'-Deoxyguanosine 5'-monophosphate phosphohydrolase, EC 3.1.3.5
   dGMP + H2O → Deoxyguanosine + Phosphate + H+  (cytosol)
   Genes: peg_103

5. Deoxyguanosine:orthophosphate ribosyltransferase, EC 2.4.2.1, 2.4.2.4
   Deoxyguanosine + Phosphate + H+ ⇌ deoxyribose-1-phosphate + Guanine  (cytosol)
   Genes: peg_730

6. guanosine:orthophosphate ribosyltransferase, EC 2.4.2.1, 2.4.2.15
   Phosphate + H+ + Guanosine ⇌ Guanine + Ribose 1-phosphate  (cytosol)
   Genes: peg_730

7. Xanthosine:orthophosphate ribosyltransferase, EC 2.4.2.-, 2.4.2.1
   Phosphate + H+ + Xanthosine ⇌ XAN + Ribose 1-phosphate  (cytosol)
   Genes: peg_730

8. inosine:orthophosphate ribosyltransferase, EC 2.4.2.1, 2.4.2.15
   Inosine + Phosphate + H+ ⇌ HYXN + Ribose 1-phosphate  (cytosol)
   Genes: peg_730

9. Deoxyinosine:orthophosphate ribosyltransferase, EC 2.4.2.1, 2.4.2.4
   Phosphate + H+ + Deoxyinosine ⇌ deoxyribose-1-phosphate + HYXN  (cytosol)
   Genes: peg_730

10. Deoxyadenosine:orthophosphate ribosyltransferase, EC 2.4.2.1
   Phosphate + H+ + Deoxyadenosine ⇌ Adenine + deoxyribose-1-phosphate  (cytosol)
   Genes: peg_730

11. Adenosine:orthophosphate ribosyltransferase, EC 2.4.2.1
   Phosphate + H+ + Adenosine ⇌ Adenine + Ribose 1-phosphate  (cytosol)
   Genes: peg_730

12. AMP:pyrophosphate phosphoribosyltransferase, EC 2.4.2.7, 2.4.2.8
   Adenine + PRPP → PPi + AMP  (cytosol)
   Genes: peg_1034

13. Ribonucleotide reductase: ADP, EC 1.17.4.1
   trdrd + ADP → dADP + H2O + trdox  (cytosol)
   Genes: peg_52 or peg_1003

14. ATP:nucleoside-diphosphate phosphatransferase, EC 2.7.4.6
   dADP + ATP ⇌ dATP + ADP  (cytosol)
   Genes: peg_1005

15. ATP:AMP phosphotransferase, EC 2.7.4.11, 2.7.4.3
   dAMP + ATP ⇌ dADP + ADP  (cytosol)
   Genes: peg_592

16. Guanosine 5'-triphosphate pyrophosphohydrolase, EC 3.6.1.19, 3.6.1.8
   GTP + H2O → PPi + GMP  (cytosol)
   Genes: peg_774

17. Guanosine 5'-monophosphate phosphohydrolase, EC 3.1.3.5
   GMP + H2O → Phosphate + H+ + Guanosine  (cytosol)
   Genes: peg_103

18. Xanthosine-5'-phosphate:ammonia ligase (AMP-forming), EC 6.3.4.1, 6.3.5.2
   NH3 + ATP + XMP ⇌ PPi + H+ + GMP + AMP  (cytosol)
   Genes: GAP

19. ATP:(d)GMP phosphotransferase, EC 2.7.4.8
   ATP + GMP ⇌ ADP + GDP  (cytosol)
   Genes: GAP

20. 2'-Deoxyinosine-5'-triphosphate pyrophosphohydrolase, EC 3.6.1.-, 3.6.1.19
   dITP + H2O → PPi + dIMP  (cytosol)
   Genes: peg_774

21. XTP pyrophosphohydrolase, EC 3.6.1.-, 3.6.1.19, 3.6.1.66
   XTP + H2O → PPi + XMP  (cytosol)
   Genes: peg_774

22. IMP:NAD+ oxidoreductase, EC 1.1.1.205
   NAD + IMP + H2O ⇌ NADH + H+ + XMP  (cytosol)
   Genes: GAP

23. Xanthosine 5'-phosphate phosphohydrolase, EC 3.1.3.5
   XMP + H2O → Phosphate + H+ + Xanthosine  (cytosol)
   Genes: peg_103

24. ATP:nucleoside-diphosphate phosphatransferase, EC 2.7.4.6
   ATP + IDP ⇌ ITP + ADP  (cytosol)
   Genes: peg_1005

25. Inosine 5'-triphosphate pyrophosphohydrolase, EC 3.6.1.-, 3.6.1.19, 3.6.1.8
   ITP + H2O → PPi + IMP  (cytosol)
   Genes: peg_774

26. Inosine 5'-monophosphate phosphohydrolase, EC 3.1.3.5, 3.1.3.99
   IMP + H2O → Inosine + Phosphate + H+  (cytosol)
   Genes: peg_103

27. ATP:inosine 5'-phosphotransferase, EC 2.7.1.73
   ATP + Inosine ⇌ ADP + IMP  (cytosol)
   Genes: GAP

28. 2'-Deoxyadenosine 5'-monophosphate phosphohydrolase, EC 3.1.3.5
   dAMP + H2O → Phosphate + H+ + Deoxyadenosine  (cytosol)
   Genes: peg_103

29. Deoxyadenosine aminohydrolase, EC 3.5.4.4
   H+ + Deoxyadenosine + H2O → NH3 + Deoxyinosine  (cytosol)
   Genes: GAP

30. ATP:nucleoside-diphosphate phosphatransferase, EC 2.7.4.6
   ATP + GDP ⇌ GTP + ADP  (cytosol)
   Genes: peg_1005

31. Adenosine 5'-monophosphate phosphohydrolase, EC 3.1.3.5
   AMP + H2O → Phosphate + H+ + Adenosine  (cytosol)
   Genes: peg_103

32. ATP phosphohydrolase (protein-secreting), EC 3.6.1.15, 3.6.1.3, 3.6.1.5
   ATP + H2O → Phosphate + ADP + H+  (cytosol)
   Genes: none (spontaneous)

33. ATP:AMP phosphotransferase, EC 2.7.4.3
   ATP + AMP ⇌ 2 ADP  (cytosol)
   Genes: peg_592

34. rxn04457
   H+ + 5-Hydroxy-2-oxo-4-ureido-2,5-dihydro-1H-imidazole-5-carboxylate → (R)-Allantoin + CO2  (cytosol)
   Genes: none (spontaneous)

35. rxn04456, EC 4.1.1.-
   H+ + 5-Hydroxy-2-oxo-4-ureido-2,5-dihydro-1H-imidazole-5-carboxylate → (S)(+)-Allantoin_C4H6N4O3 + CO2  (cytosol)
   Genes: none (spontaneous)